Nucleotides in an organism or community that the file does not name
Subsystem of Dyella79_base (Unsaif/metabolic_modelling_advancements), a genome-scale metabolic model of an organism or community that the file does not name. It holds 4 reactions and 2 genes.
The model file names no subsystems; reactions are grouped by the subsystem or pathway that their identifiers have in BiGG, VMH, KEGG or MetaCyc, so a group may be only a fragment of its pathway.

1. Adenylate kinase (d form) (ADKd)
   DAMP + DATP <=> 2 DADP  (cytosol)
   Genes: WP_026634888.1

2. Adenylate kinase (CPK1)
   CMP + CTP <=> 2 CDP  (cytosol)
   Genes: WP_026634888.1

3. Adenylate kinase (CYTK2_1)
   CTP + DCMP <=> CDP + DCDP  (cytosol)
   Genes: WP_026634888.1

4. Sulfate adenylyltransferase (SADT), EC 2.7.7.4
   ATP + H+ + Sulfate => Adenosine 5'-phosphosulfate + Diphosphate  (cytosol)
   Genes: WP_051548464.1

Genes: WP_026634888.1, WP_051548464.1